AGORA 1.03 Enterobacter cancerogenus ATCC 35316: Exchange/demand reaction
Organism: Enterobacter cancerogenus ATCC 35316
201 reactions and 106 genes.

- ATP + H2O -> ADP + H+ + phosphate in the cytosol. Demand for ATP, Cytosolic, no gene assigned.
- Pyridoxamine <-> in the extracellular space. exchange reaction for Pyridoxamine, encoded by 500639.8.peg.2221.
- Pyridoxal <-> in the extracellular space. exchange reaction for Pyridoxal, encoded by 500639.8.peg.2221.
- Pyridoxine <-> in the extracellular space. exchange reaction for Pyridoxine, encoded by 500639.8.peg.2221.
- -> DNA replication in the cytosol. DNA replication, encoded by 500639.8.peg.1533 and 500639.8.peg.189 and 500639.8.peg.2192 and 500639.8.peg.234 and 500639.8.peg.2448 and 500639.8.peg.2561 and 500639.8.peg.2562 and 500639.8.peg.2564 and 500639.8.peg.2948 and 500639.8.peg.344 and 500639.8.peg.3607 and 500639.8.peg.3623 and 500639.8.peg.3649 and 500639.8.peg.4112 and 500639.8.peg.4171 and 500639.8.peg.71 and 500639.8.peg.921.
- -> Protein biosynthesis in the cytosol. Protein biosynthesis, encoded by (500639.8.peg.1034 and 500639.8.peg.1036 and 500639.8.peg.1037 and 500639.8.peg.1038 and 500639.8.peg.1039 and 500639.8.peg.1122 and 500639.8.peg.1743 and 500639.8.peg.1751 and 500639.8.peg.183 and 500639.8.peg.2024 and 500639.8.peg.2046 and 500639.8.peg.2194 and 500639.8.peg.2560 and 500639.8.peg.257 and 500639.8.peg.2673 and 500639.8.peg.2674 and 500639.8.peg.2734 and 500639.8.peg.2735 and 500639.8.peg.2763 and 500639.8.peg.2764 and 500639.8.peg.2765 and 500639.8.peg.2932 and 500639.8.peg.2933 and 500639.8.peg.2969 and 500639.8.peg.2970 and 500639.8.peg.3008 and 500639.8.peg.3154 and 500639.8.peg.3161 and 500639.8.peg.3163 and 500639.8.peg.3164 and 500639.8.peg.3165 and 500639.8.peg.3166 and 500639.8.peg.3168 and 500639.8.peg.3169 and 500639.8.peg.3170 and 500639.8.peg.3171 and 500639.8.peg.3172 and 500639.8.peg.3173 and 500639.8.peg.3174 and 500639.8.peg.3175 and 500639.8.peg.3176 and 500639.8.peg.3177 and 500639.8.peg.3178 and 500639.8.peg.3179 and 500639.8.peg.3180 and 500639.8.peg.3181 and 500639.8.peg.3182 and 500639.8.peg.3183 and 500639.8.peg.3184 and 500639.8.peg.3185 and 500639.8.peg.3186 and 500639.8.peg.3187 and 500639.8.peg.3188 and 500639.8.peg.3208 and 500639.8.peg.3211 and 500639.8.peg.3303 and 500639.8.peg.334 and 500639.8.peg.340 and 500639.8.peg.3450 and 500639.8.peg.359 and 500639.8.peg.3648 and 500639.8.peg.3766 and 500639.8.peg.3785 and 500639.8.peg.3786 and 500639.8.peg.3814 and 500639.8.peg.3834 and 500639.8.peg.3835 and 500639.8.peg.3959 and 500639.8.peg.3961 and 500639.8.peg.3962 and 500639.8.peg.4113 and 500639.8.peg.502 and 500639.8.peg.505 and 500639.8.peg.629 and 500639.8.peg.751 and 500639.8.peg.786 and 500639.8.peg.911) or (500639.8.peg.1034 and 500639.8.peg.1036 and 500639.8.peg.1037 and 500639.8.peg.1038 and 500639.8.peg.1039 and 500639.8.peg.1122 and 500639.8.peg.1743 and 500639.8.peg.1751 and 500639.8.peg.183 and 500639.8.peg.2024 and 500639.8.peg.2046 and 500639.8.peg.2194 and 500639.8.peg.2560 and 500639.8.peg.257 and 500639.8.peg.2673 and 500639.8.peg.2674 and 500639.8.peg.2734 and 500639.8.peg.2735 and 500639.8.peg.2763 and 500639.8.peg.2764 and 500639.8.peg.2765 and 500639.8.peg.2932 and 500639.8.peg.2969 and 500639.8.peg.2970 and 500639.8.peg.3008 and 500639.8.peg.3154 and 500639.8.peg.3161 and 500639.8.peg.3163 and 500639.8.peg.3164 and 500639.8.peg.3165 and 500639.8.peg.3166 and 500639.8.peg.3168 and 500639.8.peg.3169 and 500639.8.peg.3170 and 500639.8.peg.3171 and 500639.8.peg.3172 and 500639.8.peg.3173 and 500639.8.peg.3174 and 500639.8.peg.3175 and 500639.8.peg.3176 and 500639.8.peg.3177 and 500639.8.peg.3178 and 500639.8.peg.3179 and 500639.8.peg.3180 and 500639.8.peg.3181 and 500639.8.peg.3182 and 500639.8.peg.3183 and 500639.8.peg.3184 and 500639.8.peg.3185 and 500639.8.peg.3186 and 500639.8.peg.3187 and 500639.8.peg.3188 and 500639.8.peg.3208 and 500639.8.peg.3211 and 500639.8.peg.3303 and 500639.8.peg.334 and 500639.8.peg.340 and 500639.8.peg.3450 and 500639.8.peg.359 and 500639.8.peg.3648 and 500639.8.peg.3766 and 500639.8.peg.3785 and 500639.8.peg.3786 and 500639.8.peg.3814 and 500639.8.peg.3834 and 500639.8.peg.3835 and 500639.8.peg.3959 and 500639.8.peg.3961 and 500639.8.peg.3962 and 500639.8.peg.502 and 500639.8.peg.505 and 500639.8.peg.751 and 500639.8.peg.786 and 500639.8.peg.911).
- -> RNA transcription in the cytosol. RNA transcription, encoded by 500639.8.peg.153 and 500639.8.peg.2559 and 500639.8.peg.2702 and 500639.8.peg.2766 and 500639.8.peg.2767 and 500639.8.peg.308 and 500639.8.peg.3162 and 500639.8.peg.3209 and 500639.8.peg.3643 and 500639.8.peg.3651 and 500639.8.peg.3770.
Boundary reactions, cytosol, leaves the system: 2-(Hydroxymethyl)phenol; 4-Hydroxy-benzyl alcohol; 5-deoxyribose; 5-Methylthio-D-ribose; S-Adenosyl-4-methylthio-2-oxobutanoate; Hydroquinone; Biotin; cardiolipin (tetratetradecanoyl, n-C14:0); cardiolipin (tetrahexadecanoyl, n-C16:0); cardiolipin (tetraoctadecanoyl, n-C18:0); cardiolipin (14-methyl-pentadecanoyl, iso-C16); 5-Deoxyadenosine; KDO(2)-lipid IV(A) with laurate.
Boundary reactions, cytosol, both ways: 4,5-dihydroxy-2,3-pentanedione; Produced biomass; 5,6-Dimethylbenzimidazole; Sulfur.
Boundary reactions, extracellular space, both ways: (S)-propane-1,2-diol; 2-Dehydro-3-deoxy-D-gluconate; (3,4-dihydroxyphenyl)acetate; 3-Hydroxyphenylacetate; 4-hydroxybenzoate; (4-hydroxyphenyl)acetaldehyde; L-cysteate(1-); acetate; acetaldehyde; N-acetyl-D-glucosamine; (R)-Acetoin; Adenosine; Adenosylcobalamin; 2-Oxoglutarate; D-alanine; L-alanine; L-alanyl-L-aspartate; L-alanyl-L-glutamine; L-alanyl-L-glutamate; L-alanylglycine; L-alanyl-L-histidine; L-alanyl-L-leucine; L-alanyl-L-threonine; L-arabinose; Arbutin; L-argininium(1+); L-asparagine; arsenite; arsenate; L-aspartate(1-); R R 2 3 Butanediol; Biotin; butanesulfonate; calcium(2+); Cob(I)alamin; Cob(II)alamin; Cadmium; cellobiose; L-cysteinylglycine; Choline; Citrate; Chloride; carbon dioxide; Co2+; Cu2+; L-cysteine; Cytidine; 2-deoxyadenosine; Deoxycytidine; laurate; Deoxyguanosine; Diacetyl; Deoxyinosine; Dimethyl sulfide; Dimethyl sulfoxide; 2-deoxy-D-ribose; Deoxyuridine; ethanesulfonate; ethanol; Fe2+; Fe3+; Ferrichrome; Formate; D-Fructose; L-Fucose 1-phosphate; L-fucose; Fumarate; D-Glucose 6-phosphate; D-Galactose; D-Galactarate; D-Galactonate; D-Galacturonate; D-Glucosamine; glycolaldehyde; D-glucose; D-gluconate; D-glucarate(2-); D-glucuronate; L-glutamine; L-glutamate(1-); Glycine; Glycyl-L-asparagine; Glycyl-L-aspartate; glycine betaine; Glycerol; Glycerol 3-phosphate; Gly-Cys; Glycyl-L-glutamine; Glycyl-L-glutamate; Glycylleucine; Glycyl-L-methionine; Glycylphenylalanine; Glycylproline; Glycyl-L-tyrosine; Guanosine; proton; Hydrogen; Water; Hydrogen sulfide; Hexadecanoate (n-C16:0); hexanesulfonate; Hg2+; L-histidine; Hypoxanthine; L-isoleucine; Inosine; Isethionic acid; potassium; (R)-lactate; (S)-lactate; L-leucine; L-lysinium(1+); (S)-malate(2-); Maltose; Maltohexaose; maltotriose; D-Mannose; D-Mannose 6-phosphate; Melibiose; D-Methionine; L-methionine; L-methionyl-L-alanine; L-methionine-R-sulfoxide; L-Methionine Sulfoxide; magnesium; Mn2+; D-Mannitol; 3-(n-Morpholino)Propanesulfonic Acid; methanesulfonate; Sodium; Nicotinate; Ammonium; nickel; NMN; Nitrite; Nitrate; O2; octadecanoate (n-C18:0); Ornithine; oxalate(2-); phenylacetate; Lead; L-phenylalanine; hydrogenphosphate; (R)-Pantothenate; Diphosphate; Phenylpropanoate; L-proline; Putrescine; D-ribose.
Boundary reactions, extracellular space, both ways: L-Rhamnose; Salicin; D-serine; L-serine; sulfate; Spermidine; Succinate; sulfoacetate; Taurine; Thiamin; L-threonine; Thymidine; trimethylamine; Trimethylamine N-oxide; Trehalose; L-tryptophan; thiosulfate(2-); tetradecanoate (n-C14:0); tyraminium; L-tyrosine; uracil; Urea; Uridine; L-valine; Xanthine; aldehydo-D-xylose; Zinc.

Genes: 500639.8.peg.2221, 500639.8.peg.1533, 500639.8.peg.189, 500639.8.peg.2192, 500639.8.peg.234, 500639.8.peg.2448, 500639.8.peg.2561, 500639.8.peg.2562, 500639.8.peg.2564, 500639.8.peg.2948, 500639.8.peg.344, 500639.8.peg.3607, 500639.8.peg.3623, 500639.8.peg.3649, 500639.8.peg.4112, 500639.8.peg.4171, 500639.8.peg.71, 500639.8.peg.921, 500639.8.peg.1034, 500639.8.peg.1036, 500639.8.peg.1037, 500639.8.peg.1038, 500639.8.peg.1039, 500639.8.peg.1122, 500639.8.peg.1743, 500639.8.peg.1751, 500639.8.peg.183, 500639.8.peg.2024, 500639.8.peg.2046, 500639.8.peg.2194, 500639.8.peg.2560, 500639.8.peg.257, 500639.8.peg.2673, 500639.8.peg.2674, 500639.8.peg.2734, 500639.8.peg.2735, 500639.8.peg.2763, 500639.8.peg.2764, 500639.8.peg.2765, 500639.8.peg.2932, 500639.8.peg.2933, 500639.8.peg.2969, 500639.8.peg.2970, 500639.8.peg.3008, 500639.8.peg.3154, 500639.8.peg.3161, 500639.8.peg.3163, 500639.8.peg.3164, 500639.8.peg.3165, 500639.8.peg.3166, 500639.8.peg.3168, 500639.8.peg.3169, 500639.8.peg.3170, 500639.8.peg.3171, 500639.8.peg.3172, 500639.8.peg.3173, 500639.8.peg.3174, 500639.8.peg.3175, 500639.8.peg.3176, 500639.8.peg.3177, 500639.8.peg.3178, 500639.8.peg.3179, 500639.8.peg.3180, 500639.8.peg.3181, 500639.8.peg.3182, 500639.8.peg.3183, 500639.8.peg.3184, 500639.8.peg.3185, 500639.8.peg.3186, 500639.8.peg.3187, 500639.8.peg.3188, 500639.8.peg.3208, 500639.8.peg.3211, 500639.8.peg.3303, 500639.8.peg.334, 500639.8.peg.340, 500639.8.peg.3450, 500639.8.peg.359, 500639.8.peg.3648, 500639.8.peg.3766, 500639.8.peg.3785, 500639.8.peg.3786, 500639.8.peg.3814, 500639.8.peg.3834, 500639.8.peg.3835, 500639.8.peg.3959, 500639.8.peg.3961, 500639.8.peg.3962, 500639.8.peg.4113, 500639.8.peg.502, 500639.8.peg.505, 500639.8.peg.629, 500639.8.peg.751, 500639.8.peg.786, 500639.8.peg.911, 500639.8.peg.153, 500639.8.peg.2559, 500639.8.peg.2702, 500639.8.peg.2766, 500639.8.peg.2767, 500639.8.peg.308, 500639.8.peg.3162, 500639.8.peg.3209, 500639.8.peg.3643, 500639.8.peg.3651, 500639.8.peg.3770